A KEGG organism pathway
Organism: Pseudomonas sp. RU47 (Prokaryotes > Bacteria > other Gammaproteobacteria > Pseudomonas)
Genes are placed on KEGG's reference pathway by orthology. The organism may not use every step.
Only part of this genome's gene assignments is listed here.

Reaction sequence 1:
1) Benzoate => (1R,6S)-1,6-Dihydroxycyclohexa-2,4-diene-1-carboxylate. Benzoate + NADH + H+ + Oxygen <=> (1R,6S)-1,6-Dihydroxycyclohexa-2,4-diene-1-carboxylate + NAD+ (R05621, EC 1.14.12.10). Catalysed by benzoate/toluate 1,2-dioxygenase subunit alpha: benA (CCX46_17145); benzoate/toluate 1,2-dioxygenase subunit beta: benB (CCX46_17140).
2) (1R,6S)-1,6-Dihydroxycyclohexa-2,4-diene-1-carboxylate => Catechol. (1R,6S)-1,6-Dihydroxycyclohexa-2,4-diene-1-carboxylate + NAD+ <=> Catechol + NADH + CO2 + H+ (R00813, EC 1.3.1.25). Catalysed by dihydroxycyclohexadiene carboxylate dehydrogenase: benD (CCX46_17130).
3) New starting compound: Toluate => cis-1,2-Dihydroxy-4-methylcyclohexa-3,5-diene-1-carboxylate. Toluate + Oxygen + NADH + H+ <=> cis-1,2-Dihydroxy-4-methylcyclohexa-3,5-diene-1-carboxylate + NAD+ (R05290, EC 1.14.12.-). Catalysed by benzoate/toluate 1,2-dioxygenase subunit alpha: benA; benzoate/toluate 1,2-dioxygenase subunit beta: benB.
4) cis-1,2-Dihydroxy-4-methylcyclohexa-3,5-diene-1-carboxylate => 4-Methylcatechol. cis-1,2-Dihydroxy-4-methylcyclohexa-3,5-diene-1-carboxylate + NAD+ <=> 4-Methylcatechol + CO2 + NADH + H+ (R05292, EC 1.3.1.67). Catalysed by dihydroxycyclohexadiene carboxylate dehydrogenase: benD.
5) New starting compound: o-Toluate => 1,2-Dihydroxy-6-methylcyclohexa-3,5-dienecarboxylate. o-Toluate + Oxygen + NADH + H+ <=> 1,2-Dihydroxy-6-methylcyclohexa-3,5-dienecarboxylate + NAD+ (R05428, EC 1.14.12.-). Catalysed by benzoate/toluate 1,2-dioxygenase subunit alpha: benA; benzoate/toluate 1,2-dioxygenase subunit beta: benB.
6) 1,2-Dihydroxy-6-methylcyclohexa-3,5-dienecarboxylate => 2,3-Dihydroxytoluene. 1,2-Dihydroxy-6-methylcyclohexa-3,5-dienecarboxylate + NAD+ <=> 2,3-Dihydroxytoluene + NADH + CO2 + H+ (R05314, EC 1.3.1.68). Catalysed by dihydroxycyclohexadiene carboxylate dehydrogenase: benD.
7) New starting compound: m-Methylbenzoate => 1,6-Dihydroxy-5-methylcyclohexa-2,4-dienecarboxylate. m-Methylbenzoate + NADH + Oxygen + H+ <=> 1,6-Dihydroxy-5-methylcyclohexa-2,4-dienecarboxylate + NAD+ (R05665, EC 1.14.12.-). Catalysed by benzoate/toluate 1,2-dioxygenase subunit alpha: benA; benzoate/toluate 1,2-dioxygenase subunit beta: benB.
8) 1,6-Dihydroxy-5-methylcyclohexa-2,4-dienecarboxylate => 2,3-Dihydroxytoluene. 1,6-Dihydroxy-5-methylcyclohexa-2,4-dienecarboxylate + NAD+ <=> 2,3-Dihydroxytoluene + CO2 + NADH + H+ (R05309, EC 1.3.1.-). Catalysed by dihydroxycyclohexadiene carboxylate dehydrogenase: benD.

Reaction sequence 2 (genes listed for only part of it):
1) Catechol => cis,cis-Muconate. Catechol + Oxygen <=> cis,cis-Muconate (R00817, EC 1.13.11.1). Catalysed by catechol 1,2-dioxygenase: catA (CCX46_17115).
2) cis,cis-Muconate => (S)-5-Oxo-2,5-dihydrofuran-2-acetate. Reaction R06989.
3) (S)-5-Oxo-2,5-dihydrofuran-2-acetate <=> 2-Oxo-2,3-dihydrofuran-5-acetate (R06990, EC 5.3.3.4). Catalysed by muconolactone D-isomerase: catC (CCX46_17120).
4) 2-Oxo-2,3-dihydrofuran-5-acetate => 3-Oxoadipate. 2-Oxo-2,3-dihydrofuran-5-acetate + H2O <=> 3-Oxoadipate (R02991, EC 3.1.1.24). Catalysed by 3-oxoadipate enol-lactonase: pcaD (CCX46_06525), CCX46_07310.

Further reactions:
  4-Methylcatechol => 3-Methyl-cis,cis-hexadienedioate. 4-Methylcatechol + Oxygen <=> 3-Methyl-cis,cis-hexadienedioate (R05299, EC 1.13.11.1). Catalysed by catechol 1,2-dioxygenase: catA.
  Toluate => cis-1,2-Dihydroxy-4-methylcyclohexa-3,5-diene-1-carboxylate. Toluate + Oxygen + NADPH + H+ <=> cis-1,2-Dihydroxy-4-methylcyclohexa-3,5-diene-1-carboxylate + NADP+ (R05291, EC 1.14.12.-). Catalysed by benzoate/toluate 1,2-dioxygenase subunit alpha: benA; benzoate/toluate 1,2-dioxygenase subunit beta: benB.
  cis-1,2-Dihydroxy-4-methylcyclohexa-3,5-diene-1-carboxylate => 4-Methylcatechol. cis-1,2-Dihydroxy-4-methylcyclohexa-3,5-diene-1-carboxylate + NADP+ <=> 4-Methylcatechol + CO2 + NADPH + H+ (R05293, EC 1.3.1.67). Catalysed by dihydroxycyclohexadiene carboxylate dehydrogenase: benD.
  3,4-Dihydroxybenzoate => 3-Carboxy-cis,cis-muconate. 3,4-Dihydroxybenzoate + Oxygen <=> 3-Carboxy-cis,cis-muconate (R01631, EC 1.13.11.3). Catalysed by protocatechuate 3,4-dioxygenase, alpha subunit: pcaG (CCX46_06510); protocatechuate 3,4-dioxygenase, beta subunit: pcaH (CCX46_06505).
  3-Carboxy-cis,cis-muconate => 2-Carboxy-2,5-dihydro-5-oxofuran-2-acetate. 2-Carboxy-2,5-dihydro-5-oxofuran-2-acetate <=> 3-Carboxy-cis,cis-muconate (R03307, EC 5.5.1.2). Catalysed by 3-carboxy-cis,cis-muconate cycloisomerase: CCX46_06520.
  2-Carboxy-2,5-dihydro-5-oxofuran-2-acetate => 2-Oxo-2,3-dihydrofuran-5-acetate. 2-Carboxy-2,5-dihydro-5-oxofuran-2-acetate <=> 2-Oxo-2,3-dihydrofuran-5-acetate + CO2 (R03470, EC 4.1.1.44). Catalysed by 4-carboxymuconolactone decarboxylase: CCX46_04210.
  4-Hydroxybenzoate => 3,4-Dihydroxybenzoate. 4-Hydroxybenzoate + Oxygen + NADPH + H+ <=> 3,4-Dihydroxybenzoate + NADP+ + H2O (R01298, EC 1.14.13.2). Catalysed by p-hydroxybenzoate 3-monooxygenase: pobA (CCX46_23580).
  Benzoate => (1R,6S)-1,6-Dihydroxycyclohexa-2,4-diene-1-carboxylate. Benzoate + NADPH + H+ + Oxygen <=> (1R,6S)-1,6-Dihydroxycyclohexa-2,4-diene-1-carboxylate + NADP+ (R05622, EC 1.14.12.10). Catalysed by benzoate/toluate 1,2-dioxygenase subunit alpha: benA; benzoate/toluate 1,2-dioxygenase subunit beta: benB.
  2-Fluorobenzoate => 6-Fluorocyclohexadiene-cis,cis-1,2-diol-1-carboxylate. 2-Fluorobenzoate + NADH + H+ + Oxygen <=> 6-Fluorocyclohexadiene-cis,cis-1,2-diol-1-carboxylate + NAD+ (R08101, EC 1.14.12.10). Catalysed by benzoate/toluate 1,2-dioxygenase subunit alpha: benA; benzoate/toluate 1,2-dioxygenase subunit beta: benB.
  3-Fluorobenzoate => 5-Fluorocyclohexadiene-cis,cis-1,2-diol-1-carboxylate. 3-Fluorobenzoate + NADH + H+ + Oxygen <=> 5-Fluorocyclohexadiene-cis,cis-1,2-diol-1-carboxylate + NAD+ (R08109, EC 1.14.12.10). Catalysed by benzoate/toluate 1,2-dioxygenase subunit alpha: benA; benzoate/toluate 1,2-dioxygenase subunit beta: benB.
  5-Fluorocyclohexadiene-cis,cis-1,2-diol-1-carboxylate => 4-Fluorocatechol. 5-Fluorocyclohexadiene-cis,cis-1,2-diol-1-carboxylate + NAD+ <=> 4-Fluorocatechol + NADH + CO2 + H+ (R08112, EC 1.3.1.25). Catalysed by dihydroxycyclohexadiene carboxylate dehydrogenase: benD.
  4-Fluorobenzoate => 4-Fluorocyclohexadiene-cis,cis-1,2-diol-1-carboxylate. 4-Fluorobenzoate + NADH + H+ + Oxygen <=> 4-Fluorocyclohexadiene-cis,cis-1,2-diol-1-carboxylate + NAD+ (R08110, EC 1.14.12.10). Catalysed by benzoate/toluate 1,2-dioxygenase subunit alpha: benA; benzoate/toluate 1,2-dioxygenase subunit beta: benB.
  4-Fluorocyclohexadiene-cis,cis-1,2-diol-1-carboxylate => 4-Fluorocatechol. 4-Fluorocyclohexadiene-cis,cis-1,2-diol-1-carboxylate + NAD+ <=> 4-Fluorocatechol + NADH + CO2 + H+ (R08113, EC 1.3.1.25). Catalysed by dihydroxycyclohexadiene carboxylate dehydrogenase: benD.

Name of this pathway: Degradation of aromatic compounds - Pseudomonas sp. RU47
KEGG pathway psru01220
Class: Pathway map

Modules complete in this genome:
  Benzoate degradation, benzoate => catechol / methylbenzoate => methylcatechol (M00551)
  Catechol ortho-cleavage, catechol => 3-oxoadipate (M00568)
